A KEGG organism pathway
Organism: Saprolegnia parasitica (Eukaryotes > Protists > Stramenopiles > Oomycetes) (part 2 of 2)
Projected from a reference pathway through KEGG orthologs, so not all of it need apply to this organism.

## Further reactions
- 2-Oxoglutarate <=> Succinyl-CoA. 2-Oxoglutarate + CoA + NAD+ <=> Succinyl-CoA + CO2 + NADH + H+ (R08549, EC 1.2.1.105). Catalysed by 2-oxoglutarate dehydrogenase E1 component: SPRG_04149, SPRG_18396, SPRG_21360; dihydrolipoyl dehydrogenase: SPRG_09825; 2-oxoglutarate dehydrogenase E2 component (dihydrolipoamide succinyltransferase): SPRG_03871, SPRG_04527.
- L-Glutamate <=> 2-Oxoglutarate. 2 L-Glutamate + NADP+ <=> L-Glutamine + 2-Oxoglutarate + NADPH + H+ (R00114, EC 1.4.1.13). Catalysed by glutamate synthase (NADPH) small chain: SPRG_06782.
- L-Glutamate <=> L-Glutamyl 5-phosphate. ATP + L-Glutamate <=> ADP + L-Glutamyl 5-phosphate (R00239, EC 2.7.2.11). Catalysed by delta-1-pyrroline-5-carboxylate synthetase: SPRG_01557.
- L-Glutamate <=> N-Acetyl-L-glutamate. Acetyl-CoA + L-Glutamate <=> CoA + N-Acetyl-L-glutamate (R00259, EC 2.3.1.1). Catalysed by glutamate N-acetyltransferase / amino-acid N-acetyltransferase: SPRG_06677; amino-acid N-acetyltransferase: SPRG_07573.
- Uroporphyrinogen I <=> Coproporphyrinogen I. Uroporphyrinogen I <=> Coproporphyrinogen I + 4 CO2 (R04972, EC 4.1.1.37). Catalysed by uroporphyrinogen decarboxylase: SPRG_14821, SPRG_16671.
- Coproporphyrinogen III <=> Coproporphyrin III. Coproporphyrinogen III + 3 Oxygen <=> Coproporphyrin III + 3 Hydrogen peroxide (R04178, EC 1.3.3.15). Catalysed by protoporphyrinogen/coproporphyrinogen III oxidase: SPRG_06369.
- Heme <=> Heme O. Heme + H2O + trans,trans-Farnesyl diphosphate <=> Heme O + Diphosphate (R07411, EC 2.5.1.141). Catalysed by heme o synthase: SPRG_05289.
- Heme O <=> Heme A. Heme O + H2O + 2 Acceptor <=> Heme A + 2 Reduced acceptor (R07412, EC 1.17.99.9). Catalysed by heme a synthase: SPRG_21840.
- Heme <=> Biliverdin. Heme + 6 Reduced ferredoxin + 3 Oxygen + 6 H+ <=> Biliverdin + Fe2+ + CO + 6 Oxidized ferredoxin + 3 H2O (R11579, EC 1.14.15.20). Catalysed by heme oxygenase (biliverdin-producing, ferredoxin): SPRG_11703.
- 3-Phospho-D-glycerate <=> 3-Phospho-D-glyceroyl phosphate. ATP + 3-Phospho-D-glycerate <=> ADP + 3-Phospho-D-glyceroyl phosphate (R01512, EC 2.7.2.3). Catalysed by phosphoglycerate kinase: SPRG_06238, SPRG_09840.
- L-Serine <=> Pyruvate. L-Serine <=> Pyruvate + Ammonia (R00220, EC 4.3.1.17, 4.3.1.19). Catalysed by threonine dehydratase: SPRG_12259; L-serine/L-threonine ammonia-lyase: SPRG_04071.
- L-Serine <=> O-Phospho-L-serine. O-Phospho-L-serine + H2O <=> L-Serine + Orthophosphate (R00582, EC 3.1.3.3). Catalysed by phosphoserine phosphatase: SPRG_03880.
- L-Serine <=> L-Cysteine. L-Serine + Hydrogen sulfide <=> L-Cysteine + H2O (R00891, EC 4.2.1.22). Catalysed by cystathionine beta-synthase: SPRG_06409, SPRG_10298.
- L-Serine <=> L-Cystathionine. L-Serine + L-Homocysteine <=> L-Cystathionine + H2O (R01290, EC 4.2.1.22). Catalysed by cystathionine beta-synthase: SPRG_06409, SPRG_10298.
- L-Cystathionine <=> L-Homocysteine. L-Cystathionine + H2O <=> L-Homocysteine + Ammonia + Pyruvate (R01286, EC 4.4.1.13). Catalysed by kynurenine---oxoglutarate transaminase / cysteine-S-conjugate beta-lyase / glutamine---phenylpyruvate transaminase: SPRG_06585; cysteine-S-conjugate beta-lyase: SPRG_06475.
- L-Homocysteine <=> L-Methionine. 5-Methyltetrahydrofolate + L-Homocysteine <=> Tetrahydrofolate + L-Methionine (R00946, EC 2.1.1.13). Catalysed by 5-methyltetrahydrofolate--homocysteine methyltransferase: SPRG_02541.
- 2-Oxo-5-methylthiopentanoic acid <=> Homomethionine. 2-Oxo-5-methylthiopentanoic acid + L-Amino acid <=> Homomethionine + 2-Oxo acid (R08622, EC 2.6.1.-). Catalysed by branched-chain amino acid aminotransferase: SPRG_01903.
- L-Homocysteine <=> L-Methionine. 5-Methyltetrahydropteroyltri-L-glutamate + L-Homocysteine <=> Tetrahydropteroyltri-L-glutamate + L-Methionine (R04405, EC 2.1.1.14). Catalysed by 5-methyltetrahydropteroyltriglutamate--homocysteine methyltransferase: SPRG_07349.
- 2-Phospho-D-glycerate <=> Phosphoenolpyruvate. 2-Phospho-D-glycerate <=> Phosphoenolpyruvate + H2O (R00658, EC 4.2.1.11). Catalysed by enolase 1/2/3: SPRG_02328, SPRG_02908, SPRG_13723.
- 2-Phospho-D-glycerate <=> 3-Phospho-D-glycerate (R01518, EC 5.4.2.11). Catalysed by 2,3-bisphosphoglycerate-dependent phosphoglycerate mutase: SPRG_00413, SPRG_04572, SPRG_12521.
- Ammonia <=> L-Glutamine. L-Glutamine + H2O <=> L-Glutamate + Ammonia (R00256, EC 3.5.1.2). Catalysed by glutaminase: SPRG_07064.
- L-Proline <=> (S)-1-Pyrroline-5-carboxylate. L-Proline + NAD+ <=> (S)-1-Pyrroline-5-carboxylate + NADH + H+ (R01248, EC 1.5.1.2). Catalysed by pyrroline-5-carboxylate reductase: SPRG_00353.
- L-Proline <=> (S)-1-Pyrroline-5-carboxylate. L-Proline + NADP+ <=> (S)-1-Pyrroline-5-carboxylate + NADPH + H+ (R01251, EC 1.5.1.2). Catalysed by pyrroline-5-carboxylate reductase: SPRG_00353.
- L-Proline <=> (S)-1-Pyrroline-5-carboxylate. L-Proline + Quinone <=> (S)-1-Pyrroline-5-carboxylate + Hydroquinone (R01253, EC 1.5.5.2). Catalysed by proline dehydrogenase: SPRG_05141.
- Links 1-Acylglycerol and Glycerol. 1-Acylglycerol + H2O <=> Glycerol + Fatty acid (R01351, EC 3.1.1.23). Catalysed by acylglycerol lipase: SPRG_01461, SPRG_07913, SPRG_12693, SPRG_19181.
- Links D-Glyceraldehyde and D-Glycerate. D-Glyceraldehyde + NAD+ + H2O <=> D-Glycerate + NADH + H+ (R01752, EC 1.2.1.3). Catalysed by aldehyde dehydrogenase (NAD+): SPRG_08454, SPRG_08455, SPRG_08538; aldehyde dehydrogenase family 7 member A1: SPRG_06143.
- Links Triacylglycerol and 1,2-Diacyl-sn-glycerol. Triacylglycerol + H2O <=> 1,2-Diacyl-sn-glycerol + Fatty acid (R02250, EC 3.1.1.3). Catalysed by TAG lipase / steryl ester hydrolase / phospholipase A2 / LPA acyltransferase: SPRG_10696.
- 1,2-Diacyl-sn-glycerol <=> Phosphatidate. Phosphatidate + H2O <=> 1,2-Diacyl-sn-glycerol + Orthophosphate (R02239, EC 3.1.3.4). Catalysed by phosphatidate phosphatase LPIN: SPRG_07269; diacylglycerol diphosphate phosphatase / phosphatidate phosphatase: SPRG_00278, SPRG_12554, SPRG_12555, SPRG_16815.
- Phosphatidylserine <=> Phosphatidylethanolamine. Phosphatidylserine <=> Phosphatidylethanolamine + CO2 (R02055, EC 4.1.1.65). Catalysed by phosphatidylserine decarboxylase: SPRG_02934.
- Phosphatidylethanolamine <=> Phosphatidate. Phosphatidylethanolamine + H2O <=> Ethanolamine + Phosphatidate (R02051, EC 3.1.4.4). Catalysed by phospholipase D1/2: SPRG_00470, SPRG_02682, SPRG_09061, SPRG_12667; phospholipase D3/4: SPRG_08520.
- Phosphatidate <=> CDP-diacylglycerol. CTP + Phosphatidate <=> Diphosphate + CDP-diacylglycerol (R01799, EC 2.7.7.41). Catalysed by phosphatidate cytidylyltransferase: SPRG_00016, SPRG_06553, SPRG_14247.
- Phosphatidylcholine <=> Phosphatidate. Phosphatidylcholine + H2O <=> Phosphatidate + Choline (R01310, EC 3.1.4.4). Catalysed by phospholipase D1/2: SPRG_00470, SPRG_02682, SPRG_09061, SPRG_12667; phospholipase D3/4: SPRG_08520.
- Phosphatidate <=> 1-Acyl-sn-glycerol 3-phosphate. Phosphatidate + CoA <=> 1-Acyl-sn-glycerol 3-phosphate + Acyl-CoA (R02241, EC 2.3.1.51). Catalysed by lysocardiolipin and lysophospholipid acyltransferase: SPRG_00156, SPRG_02994, SPRG_04915, SPRG_16315, SPRG_19232; lysophospholipid acyltransferase: SPRG_13936, SPRG_13937, SPRG_14300, SPRG_15181; TAG lipase / steryl ester hydrolase / phospholipase A2 / LPA acyltransferase: SPRG_10696.
- 1,2-Diacyl-sn-glycerol <=> Phosphatidate. ATP + 1,2-Diacyl-sn-glycerol <=> ADP + Phosphatidate (R02240, EC 2.7.1.107). Catalysed by diacylglycerol kinase (ATP): SPRG_02961, SPRG_22114.
- Phosphatidylcholine <=> (9Z,12Z,15Z)-Octadecatrienoic acid. Phosphatidylcholine + H2O <=> 1-Acyl-sn-glycero-3-phosphocholine + (9Z,12Z,15Z)-Octadecatrienoic acid (R07859, EC 3.1.1.4). Catalysed by secretory phospholipase A2: SPRG_10331; TAG lipase / steryl ester hydrolase / phospholipase A2 / LPA acyltransferase: SPRG_10696.
- Phosphatidylethanolamine <=> 1,2-Diacyl-sn-glycerol. Phosphatidylethanolamine + H2O <=> 1,2-Diacyl-sn-glycerol + Ethanolamine phosphate (R02052, EC 3.1.4.62). Catalysed by ceramide phosphoethanolamine synthase / phosphatidylethanolamine phospholipase C: SPRG_03040, SPRG_13362.
- Phosphatidylethanolamine <=> 1,2-Diacyl-sn-glycerol. CDP-ethanolamine + 1,2-Diacyl-sn-glycerol <=> CMP + Phosphatidylethanolamine (R02057, EC 2.7.8.1). Catalysed by ethanolaminephosphotransferase: SPRG_08850, SPRG_11691.
- Phosphatidylserine <=> Phosphatidylethanolamine. Phosphatidylethanolamine + L-Serine <=> Phosphatidylserine + Ethanolamine (R07376, EC 2.7.8.29). Catalysed by phosphatidylserine synthase 2: SPRG_03478, SPRG_08668.
- ADP <=> ATP. ATP + NDP <=> ADP + Nucleoside triphosphate (R00331, EC 2.7.4.6). Catalysed by nucleoside-diphosphate kinase: SPRG_06067, SPRG_09650, SPRG_10594, SPRG_10868, SPRG_17656; adenylate/nucleoside-diphosphate kinase: SPRG_19900.
- L-Ornithine <=> L-Glutamate 5-semialdehyde. L-Ornithine + 2-Oxoglutarate <=> L-Glutamate 5-semialdehyde + L-Glutamate (R00667, EC 2.6.1.13). Catalysed by ornithine--oxo-acid transaminase: SPRG_10490.
- L-Glutamate 5-semialdehyde <=> L-Glutamyl 5-phosphate. L-Glutamate 5-semialdehyde + Orthophosphate + NADP+ <=> L-Glutamyl 5-phosphate + NADPH + H+ (R03313, EC 1.2.1.41). Catalysed by delta-1-pyrroline-5-carboxylate synthetase: SPRG_01557.
- L-Ornithine <=> Putrescine. L-Ornithine <=> Putrescine + CO2 (R00670, EC 4.1.1.17). Catalysed by ornithine decarboxylase: SPRG_04780, SPRG_19223.
- S-Adenosylmethioninamine + Putrescine <=> Spermidine. S-Adenosylmethioninamine + Putrescine <=> 5'-Methylthioadenosine + Spermidine (R01920, EC 2.5.1.16). Catalysed by spermidine synthase: SPRG_08420.
- sn-Glycerol 3-phosphate <=> Glycerone phosphate. sn-Glycerol 3-phosphate + NAD+ <=> Glycerone phosphate + NADH + H+ (R00842, EC 1.1.1.8). Catalysed by glycerol-3-phosphate dehydrogenase (NAD+): SPRG_00265, SPRG_00511.
- sn-Glycerol 3-phosphate <=> Glycerone phosphate. sn-Glycerol 3-phosphate + FAD <=> Glycerone phosphate + FADH2 (R00848, EC 1.1.5.3). Catalysed by glycerol-3-phosphate dehydrogenase: SPRG_06658.
- sn-Glycerol 3-phosphate <=> 1-Acyl-sn-glycerol 3-phosphate. sn-Glycerol 3-phosphate + Acyl-CoA <=> 1-Acyl-sn-glycerol 3-phosphate + CoA (R00851, EC 2.3.1.15). Catalysed by glycerol-3-phosphate O-acyltransferase / dihydroxyacetone phosphate acyltransferase: SPRG_00118, SPRG_15869, SPRG_17798.
- D-Ribulose 5-phosphate <=> D-Xylulose 5-phosphate (R01529, EC 5.1.3.1). Catalysed by ribulose-phosphate 3-epimerase: SPRG_10167.
- 4-Hydroxy-3-polyprenylbenzoate <=> 3,4-Dihydroxy-5-polyprenylbenzoate. 4-Hydroxy-3-polyprenylbenzoate + 2 Reduced [2Fe-2S] ferredoxin + Oxygen + 2 H+ <=> 3,4-Dihydroxy-5-polyprenylbenzoate + 2 Oxidized [2Fe-2S] ferredoxin + H2O (R08770, EC 1.14.15.45). Catalysed by 4-hydroxy-3-polyprenylbenzoate 5-hydroxylase / 2-methoxy-6-polyprenylphenol 4-hydroxylase: SPRG_20007.
- 3-Methoxy-4-hydroxy-5-polyprenylbenzoate <=> 2-Polyprenyl-6-methoxyphenol. 3-Methoxy-4-hydroxy-5-polyprenylbenzoate <=> 2-Polyprenyl-6-methoxyphenol + CO2 (R08772, EC 4.1.1.130). Catalysed by 4-hydroxy-3-methoxy-5-polyprenylbenzoate decarboxylase: SPRG_14929.
- 2-Polyprenyl-6-methoxyphenol <=> 2-Polyprenyl-6-methoxy-1,4-benzoquinone. 2-Polyprenyl-6-methoxyphenol + Oxygen <=> 2-Polyprenyl-6-methoxy-1,4-benzoquinone + H2O (R08773, EC 1.14.13.-). Catalysed by 4-hydroxy-3-polyprenylbenzoate 5-hydroxylase / 2-methoxy-6-polyprenylphenol 4-hydroxylase: SPRG_20007.
- 2-Polyprenyl-6-methoxy-1,4-benzoquinone <=> 2-Polyprenyl-3-methyl-6-methoxy-1,4-benzoquinone. 2-Polyprenyl-6-methoxy-1,4-benzoquinone + S-Adenosyl-L-methionine <=> 2-Polyprenyl-3-methyl-6-methoxy-1,4-benzoquinone + S-Adenosyl-L-homocysteine (R08774). Catalysed by 2-methoxy-6-polyprenyl-1,4-benzoquinol methylase: SPRG_08674.
- D-Fructose 6-phosphate <=> D-Fructose 1,6-bisphosphate. ATP + D-Fructose 6-phosphate <=> ADP + D-Fructose 1,6-bisphosphate (R00756, EC 2.7.1.11). Catalysed by 6-phosphofructokinase 1: SPRG_06576.
- D-Fructose 1,6-bisphosphate <=> Glycerone phosphate + D-Glyceraldehyde 3-phosphate (R01068, EC 4.1.2.13). Catalysed by fructose-bisphosphate aldolase, class II: SPRG_00644.
- D-Glyceraldehyde 3-phosphate <=> Glycerone phosphate (R01015, EC 5.3.1.1). Catalysed by triosephosphate isomerase (TIM): SPRG_14102.
- D-Glyceraldehyde 3-phosphate <=> 3-Phospho-D-glyceroyl phosphate. D-Glyceraldehyde 3-phosphate + Orthophosphate + NAD+ <=> 3-Phospho-D-glyceroyl phosphate + NADH + H+ (R01061, EC 1.2.1.12). Catalysed by glyceraldehyde 3-phosphate dehydrogenase (phosphorylating): SPRG_00090, SPRG_15410, SPRG_19528.
- D-Glyceraldehyde 3-phosphate + D-Fructose 6-phosphate <=> D-Erythrose 4-phosphate + D-Xylulose 5-phosphate. D-Fructose 6-phosphate + D-Glyceraldehyde 3-phosphate <=> D-Erythrose 4-phosphate + D-Xylulose 5-phosphate (R01067, EC 2.2.1.1). Catalysed by transketolase: SPRG_09788, SPRG_20854.
- D-Glyceraldehyde 3-phosphate + Sedoheptulose 7-phosphate <=> D-Xylulose 5-phosphate + D-Ribose 5-phosphate. Sedoheptulose 7-phosphate + D-Glyceraldehyde 3-phosphate <=> D-Ribose 5-phosphate + D-Xylulose 5-phosphate (R01641, EC 2.2.1.1). Catalysed by transketolase: SPRG_09788, SPRG_20854.
- D-Ribose 5-phosphate <=> 5-Phospho-alpha-D-ribose 1-diphosphate. ATP + D-Ribose 5-phosphate <=> AMP + 5-Phospho-alpha-D-ribose 1-diphosphate (R01049, EC 2.7.6.1). Catalysed by ribose-phosphate pyrophosphokinase: SPRG_05125, SPRG_05351, SPRG_13259.
- D-Ribose 5-phosphate <=> D-Ribulose 5-phosphate (R01056, EC 5.3.1.6). Catalysed by ribose 5-phosphate isomerase A: SPRG_13577.
- D-Glyceraldehyde 3-phosphate + Sedoheptulose 7-phosphate <=> D-Erythrose 4-phosphate + D-Fructose 6-phosphate. Sedoheptulose 7-phosphate + D-Glyceraldehyde 3-phosphate <=> D-Erythrose 4-phosphate + D-Fructose 6-phosphate (R08575, EC 2.2.1.2). Catalysed by transaldolase: SPRG_00475.
- D-Fructose 6-phosphate <=> D-Fructose 1,6-bisphosphate. D-Fructose 1,6-bisphosphate + H2O <=> D-Fructose 6-phosphate + Orthophosphate (R00762, EC 3.1.3.11). Catalysed by fructose-1,6-bisphosphatase I: SPRG_01939.
- L-2-Aminoadipate <=> 2-Oxoadipate. L-2-Aminoadipate + 2-Oxoglutarate <=> 2-Oxoadipate + L-Glutamate (R01939, EC 2.6.1.39). Catalysed by kynurenine/2-aminoadipate aminotransferase: SPRG_07237.
- 2-Oxoadipate <=> Glutaryl-CoA. 2-Oxoadipate + CoA + NAD+ <=> Glutaryl-CoA + CO2 + NADH + H+ (R01933, EC 1.2.1.-). Catalysed by dihydrolipoyl dehydrogenase: SPRG_09825; 2-oxoglutarate dehydrogenase E2 component (dihydrolipoamide succinyltransferase): SPRG_03871, SPRG_04527; 2-oxoadipate dehydrogenase E1 component: SPRG_03427.
- Glutaryl-CoA <=> Crotonoyl-CoA. Glutaryl-CoA + Electron-transferring flavoprotein <=> Crotonoyl-CoA + Reduced electron-transferring flavoprotein + CO2 (R02488, EC 1.3.8.6). Catalysed by glutaryl-CoA dehydrogenase: SPRG_11329.
- L-2-Aminoadipate 6-semialdehyde <=> N6-(L-1,3-Dicarboxypropyl)-L-lysine. N6-(L-1,3-Dicarboxypropyl)-L-lysine + NAD+ + H2O <=> L-Glutamate + L-2-Aminoadipate 6-semialdehyde + NADH + H+ (R02313, EC 1.5.1.9). Catalysed by alpha-aminoadipic semialdehyde synthase: SPRG_16261.
- N6-(L-1,3-Dicarboxypropyl)-L-lysine <=> L-Lysine. N6-(L-1,3-Dicarboxypropyl)-L-lysine + NADP+ + H2O <=> L-Lysine + 2-Oxoglutarate + NADPH + H+ (R00716, EC 1.5.1.8). Catalysed by alpha-aminoadipic semialdehyde synthase: SPRG_16261.
- L-2-Aminoadipate <=> L-2-Aminoadipate 6-semialdehyde. L-2-Aminoadipate 6-semialdehyde + NAD+ + H2O <=> L-2-Aminoadipate + NADH + H+ (R03102, EC 1.2.1.31). Catalysed by aldehyde dehydrogenase family 7 member A1: SPRG_06143.
- L-2-Aminoadipate <=> L-2-Aminoadipate 6-semialdehyde. L-2-Aminoadipate 6-semialdehyde + NADP+ + H2O <=> L-2-Aminoadipate + NADPH + H+ (R03103, EC 1.2.1.31). Catalysed by aldehyde dehydrogenase family 7 member A1: SPRG_06143.
- Cephalosporin C <=> (7R)-7-(5-Carboxy-5-oxopentanoyl)aminocephalosporinate. Cephalosporin C + H2O + Oxygen <=> (7R)-7-(5-Carboxy-5-oxopentanoyl)aminocephalosporinate + Ammonia + Hydrogen peroxide (R07400, EC 1.4.3.3). Catalysed by D-amino-acid oxidase: SPRG_03672, SPRG_17080.
- S-Adenosyl-L-methionine <=> S-Adenosylmethioninamine. S-Adenosyl-L-methionine + H+ <=> S-Adenosylmethioninamine + CO2 (R00178, EC 4.1.1.50). Catalysed by S-adenosylmethionine decarboxylase: SPRG_09135.
- L-Arginine <=> Urea + L-Ornithine. L-Arginine + H2O <=> L-Ornithine + Urea (R00551, EC 3.5.3.1). Catalysed by arginase: SPRG_07613, SPRG_11292.
- Propanoyl-CoA <=> (S)-Methylmalonyl-CoA. ATP + Propanoyl-CoA + HCO3- <=> ADP + Orthophosphate + (S)-Methylmalonyl-CoA (R01859, EC 6.4.1.3). Catalysed by propionyl-CoA carboxylase alpha subunit: SPRG_00057; propionyl-CoA carboxylase beta subunit: SPRG_04937.
- Isocitrate <=> Oxalosuccinate. Isocitrate + NADP+ <=> Oxalosuccinate + NADPH + H+ (R01899, EC 1.1.1.42). Catalysed by isocitrate dehydrogenase: SPRG_01402, SPRG_04567.
- Oxalosuccinate <=> 2-Oxoglutarate. Oxalosuccinate <=> 2-Oxoglutarate + CO2 (R00268, EC 1.1.1.42). Catalysed by isocitrate dehydrogenase: SPRG_01402, SPRG_04567.
- (S)-Malate <=> Fumarate. (S)-Malate <=> Fumarate + H2O (R01082, EC 4.2.1.2). Catalysed by fumarate hydratase, class II: SPRG_08452.
- D-Glucose 1-phosphate <=> alpha-D-Glucose 6-phosphate (R00959, EC 5.4.2.2). Catalysed by phosphoglucomutase: SPRG_07331; phosphoglucomutase / phosphopentomutase: SPRG_02045.
- alpha-D-Glucose 6-phosphate <=> beta-D-Glucose 6-phosphate (R02739, EC 5.1.3.15, 5.3.1.9). Catalysed by glucose-6-phosphate 1-epimerase: SPRG_07303; glucose-6-phosphate isomerase: SPRG_04789.
- beta-D-Glucose 6-phosphate <=> D-Glucono-1,5-lactone 6-phosphate. beta-D-Glucose 6-phosphate + NADP+ <=> D-Glucono-1,5-lactone 6-phosphate + NADPH + H+ (R02736, EC 1.1.1.363, 1.1.1.49). Catalysed by glucose-6-phosphate 1-dehydrogenase: SPRG_05266, SPRG_12421.
- D-Glucono-1,5-lactone 6-phosphate <=> 6-Phospho-D-gluconate. D-Glucono-1,5-lactone 6-phosphate + H2O <=> 6-Phospho-D-gluconate (R02035, EC 3.1.1.31). Catalysed by 6-phosphogluconolactonase: SPRG_06955.
- 6-Phospho-D-gluconate <=> D-Ribulose 5-phosphate. 6-Phospho-D-gluconate + NADP+ <=> D-Ribulose 5-phosphate + CO2 + NADPH + H+ (R01528, EC 1.1.1.44). Catalysed by 6-phosphogluconate dehydrogenase: SPRG_08563.
- 6-Phospho-D-gluconate <=> D-Ribulose 5-phosphate. 6-Phospho-D-gluconate + NAD+ <=> D-Ribulose 5-phosphate + CO2 + NADH + H+ (R10221, EC 1.1.1.343). Catalysed by 6-phosphogluconate dehydrogenase: SPRG_08563.
- beta-D-Glucose 6-phosphate <=> D-Glucono-1,5-lactone 6-phosphate. beta-D-Glucose 6-phosphate + NAD+ <=> D-Glucono-1,5-lactone 6-phosphate + NADH + H+ (R10907, EC 1.1.1.363). Catalysed by glucose-6-phosphate 1-dehydrogenase: SPRG_05266, SPRG_12421.
- alpha-D-Glucose 6-phosphate <=> beta-D-Fructose 6-phosphate (R02740, EC 5.3.1.9). Catalysed by glucose-6-phosphate isomerase: SPRG_04789.
- alpha-D-Glucose 6-phosphate <=> D-Fructose 6-phosphate (R13199, EC 5.3.1.9). Catalysed by glucose-6-phosphate isomerase: SPRG_04789.
- D-Glucose 1-phosphate <=> D-Glucose 6-phosphate (R08639, EC 5.4.2.2). Catalysed by phosphoglucomutase: SPRG_07331.
- D-Glucose 6-phosphate <=> D-Glucose. ATP + D-Glucose <=> ADP + D-Glucose 6-phosphate (R00299, EC 2.7.1.2). Catalysed by glucokinase: SPRG_04115.
- D-Glucose 6-phosphate <=> D-Fructose 6-phosphate (R00771, EC 5.3.1.9). Catalysed by glucose-6-phosphate isomerase: SPRG_04789.
- D-Glucose 6-phosphate <=> 1D-myo-Inositol 3-phosphate (R07324, EC 5.5.1.4). Catalysed by myo-inositol-1-phosphate synthase: SPRG_06222.
- 1D-myo-Inositol 3-phosphate <=> myo-Inositol. 1D-myo-Inositol 3-phosphate + H2O <=> myo-Inositol + Orthophosphate (R01187, EC 3.1.3.25). Catalysed by myo-inositol-1(or 4)-monophosphatase: SPRG_04662.
- myo-Inositol <=> 2,4,6/3,5-Pentahydroxycyclohexanone. myo-Inositol + NAD+ <=> 2,4,6/3,5-Pentahydroxycyclohexanone + NADH + H+ (R01183, EC 1.1.1.18). Catalysed by myo-inositol 2-dehydrogenase / D-chiro-inositol 1-dehydrogenase: SPRG_02029.
- Starch <=> Maltose + Dextrin. Starch <=> Dextrin + Maltose (R02112, EC 3.2.1.1, 3.2.1.2). Catalysed by alpha-amylase: SPRG_07154; beta-amylase: SPRG_00056, SPRG_00827.
- Maltodextrin <=> Maltose. Maltodextrin + H2O <=> Maltose (R11262, EC 3.2.1.1, 3.2.1.2). Catalysed by alpha-amylase: SPRG_07154; beta-amylase: SPRG_00056, SPRG_00827.
- alpha,alpha-Trehalose <=> D-Glucose. alpha,alpha-Trehalose + H2O <=> 2 D-Glucose (R00010, EC 3.2.1.28). Catalysed by alpha,alpha-trehalase: SPRG_15406.
- L-Homoserine <=> O-Succinyl-L-homoserine. Succinyl-CoA + L-Homoserine <=> CoA + O-Succinyl-L-homoserine (R01777, EC 2.3.1.46). Catalysed by homoserine O-acetyltransferase/O-succinyltransferase: SPRG_06652, SPRG_18377.
- O-Succinyl-L-homoserine <=> Succinate + L-Cystathionine. O-Succinyl-L-homoserine + L-Cysteine <=> L-Cystathionine + Succinate (R03260, EC 2.5.1.48). Catalysed by cystathionine gamma-synthase: SPRG_01022.
- Succinate <=> Succinyl-CoA. GTP + Succinate + CoA <=> GDP + Orthophosphate + Succinyl-CoA (R00432, EC 6.2.1.4). Catalysed by succinyl-CoA synthetase alpha subunit: SPRG_12474; succinyl-CoA synthetase beta subunit: SPRG_09585.
- Succinate <=> Succinyl-CoA. ITP + Succinate + CoA <=> IDP + Orthophosphate + Succinyl-CoA (R00727, EC 6.2.1.4). Catalysed by succinyl-CoA synthetase alpha subunit: SPRG_12474; succinyl-CoA synthetase beta subunit: SPRG_09585.
- Succinate <=> Fumarate. Quinone + Succinate <=> Hydroquinone + Fumarate (R02164, EC 1.3.5.1). Catalysed by succinate dehydrogenase (ubiquinone) flavoprotein subunit: SPRG_13201; succinate dehydrogenase (ubiquinone) iron-sulfur subunit: SPRG_14325; succinate dehydrogenase (ubiquinone) cytochrome b560 subunit: SPRG_11501; succinate dehydrogenase (ubiquinone) membrane anchor subunit: SPRG_04463.
- L-Threonine <=> 2-Oxobutanoate. L-Threonine <=> 2-Oxobutanoate + Ammonia (R00996, EC 4.3.1.19). Catalysed by threonine dehydratase: SPRG_12259; L-serine/L-threonine ammonia-lyase: SPRG_04071.
- dTDP-L-rhamnose <=> dTDP-4-oxo-6-deoxy-D-glucose. dTDP-L-rhamnose + NADP+ <=> dTDP-4-oxo-6-deoxy-D-glucose + NADPH + H+ (R08935, EC 1.1.1.-). Catalysed by 3,5-epimerase/4-reductase: SPRG_09826, SPRG_17627.
- Fe-coproporphyrin III <=> Coproporphyrin III. Fe-coproporphyrin III + 2 H+ <=> Coproporphyrin III + Fe2+ (R11329, EC 4.99.1.9). Catalysed by protoporphyrin/coproporphyrin ferrochelatase: SPRG_03449.
- Aminofructose 6-phosphate <=> Iminoerythrose 4-phosphate. Aminofructose 6-phosphate + D-Ribose 5-phosphate <=> Iminoerythrose 4-phosphate + Sedoheptulose 7-phosphate (R06590, EC 2.2.1.1). Catalysed by transketolase: SPRG_09788, SPRG_20854.
- AMP <=> ADP. ATP + AMP <=> 2 ADP (R00127, EC 2.7.4.3). Catalysed by adenylate kinase: SPRG_05332, SPRG_05757, SPRG_06778, SPRG_12311, SPRG_13153, SPRG_16108; adenylate kinase: SPRG_04093; adenylate/nucleoside-diphosphate kinase: SPRG_19900.
- AMP <=> IMP. AMP + H2O <=> IMP + Ammonia (R00181, EC 3.5.4.6). Catalysed by AMP deaminase: SPRG_02987.
- IMP <=> 1-(5'-Phosphoribosyl)-5-formamido-4-imidazolecarboxamide. IMP + H2O <=> 1-(5'-Phosphoribosyl)-5-formamido-4-imidazolecarboxamide (R01127, EC 3.5.4.10). Catalysed by phosphoribosylaminoimidazolecarboxamide formyltransferase / IMP cyclohydrolase: SPRG_01443.
- IMP <=> Xanthosine 5'-phosphate. IMP + NAD+ + H2O <=> Xanthosine 5'-phosphate + NADH + H+ (R01130, EC 1.1.1.205). Catalysed by IMP dehydrogenase: SPRG_00481.
- Xanthosine 5'-phosphate <=> Xanthine. Xanthosine 5'-phosphate + Diphosphate <=> Xanthine + 5-Phospho-alpha-D-ribose 1-diphosphate (R02142, EC 2.4.2.8). Catalysed by hypoxanthine phosphoribosyltransferase: SPRG_13427.
- Xanthosine 5'-phosphate <=> Xanthosine. Xanthosine 5'-phosphate + H2O <=> Xanthosine + Orthophosphate (R02719, EC 3.1.3.5). Catalysed by 5'-nucleotidase: SPRG_10539, SPRG_19993.
- Xanthosine <=> Xanthine. Xanthosine + Orthophosphate <=> Xanthine + alpha-D-Ribose 1-phosphate (R02297, EC 2.4.2.1). Catalysed by purine-nucleoside phosphorylase: SPRG_05714.
- L-Asparagine <=> L-Aspartate. L-Asparagine + H2O <=> L-Aspartate + Ammonia (R00485, EC 3.5.1.1). Catalysed by L-asparaginase: SPRG_13841.
- Sulfate <=> Adenylyl sulfate. ATP + Sulfate <=> Diphosphate + Adenylyl sulfate (R00529, EC 2.7.7.4). Catalysed by 3'-phosphoadenosine 5'-phosphosulfate synthase: SPRG_02261.
- L-Asparagine <=> L-Aspartate. ATP + L-Aspartate + L-Glutamine + H2O <=> AMP + Diphosphate + L-Asparagine + L-Glutamate (R00578, EC 6.3.5.4). Catalysed by asparagine synthase (glutamine-hydrolysing): SPRG_00576, SPRG_00646, SPRG_06404.
- N-Acetylornithine <=> L-Ornithine. N-Acetylornithine + H2O <=> Acetate + L-Ornithine (R00669, EC 3.5.1.14, 3.5.1.16). Catalysed by acetylornithine deacetylase: SPRG_04012, SPRG_04013, SPRG_04014; aminoacylase: SPRG_01415.
- Ethanol <=> Acetaldehyde. Ethanol + NADP+ <=> Acetaldehyde + NADPH + H+ (R00746, EC 1.1.1.2). Catalysed by alcohol dehydrogenase (NADP+): SPRG_00761, SPRG_01919, SPRG_06718.
- Ethanol <=> Acetaldehyde. Ethanol + NAD+ <=> Acetaldehyde + NADH + H+ (R00754, EC 1.1.1.1). Catalysed by S-(hydroxymethyl)glutathione dehydrogenase / alcohol dehydrogenase: SPRG_09764, SPRG_10938.
- L-Leucine <=> 4-Methyl-2-oxopentanoate. L-Leucine + 2-Oxoglutarate <=> 4-Methyl-2-oxopentanoate + L-Glutamate (R01090, EC 2.6.1.42). Catalysed by branched-chain amino acid aminotransferase: SPRG_01903.
- Butanoyl-CoA <=> Crotonoyl-CoA. Butanoyl-CoA + FAD <=> FADH2 + Crotonoyl-CoA (R01175, EC 1.3.3.6, 1.3.8.1, 1.3.8.7). Catalysed by acyl-CoA oxidase: SPRG_00638, SPRG_04262, SPRG_07958, SPRG_11585, SPRG_11586, SPRG_18833; butyryl-CoA dehydrogenase: SPRG_09395; acyl-CoA dehydrogenase: SPRG_06982, SPRG_06986; short-chain 2-methylacyl-CoA dehydrogenase: SPRG_03679.
- beta-D-Glucose <=> beta-D-Glucose 6-phosphate. ATP + beta-D-Glucose <=> ADP + beta-D-Glucose 6-phosphate (R01600, EC 2.7.1.2). Catalysed by glucokinase: SPRG_04115.
- beta-D-Glucose <=> beta-D-Glucose 6-phosphate. beta-D-Glucose + ADP <=> beta-D-Glucose 6-phosphate + AMP (R09086, EC 2.7.1.147). Catalysed by ADP-dependent glucokinase: SPRG_15821.
- Apo-[acyl-carrier protein] <=> Acyl-carrier protein. CoA + Apo-[acyl-carrier protein] <=> Adenosine 3',5'-bisphosphate + Acyl-carrier protein (R01625, EC 2.7.8.7). Catalysed by holo-[acyl-carrier protein] synthase: SPRG_06188.
- alpha-D-Glucose <=> alpha-D-Glucose 6-phosphate. ATP + alpha-D-Glucose <=> ADP + alpha-D-Glucose 6-phosphate (R01786, EC 2.7.1.2). Catalysed by glucokinase: SPRG_04115.
- (S)-3-Hydroxybutanoyl-CoA <=> Acetoacetyl-CoA. (S)-3-Hydroxybutanoyl-CoA + NAD+ <=> Acetoacetyl-CoA + NADH + H+ (R01975, EC 1.1.1.35). Catalysed by 3-hydroxyacyl-CoA dehydrogenase: SPRG_01616.
- Prunasin <=> Mandelonitrile. Prunasin + H2O <=> Mandelonitrile + D-Glucose (R02558, EC 3.2.1.21). Catalysed by beta-glucosidase: SPRG_01971; beta-glucosidase: SPRG_00300, SPRG_06216, SPRG_06217, SPRG_06218, SPRG_11332, SPRG_21766.
- Long-chain acyl-CoA <=> Long-chain fatty acid. Long-chain acyl-CoA + H2O <=> Long-chain fatty acid + CoA (R09450, EC 3.1.2.2). Catalysed by acyl-coenzyme A thioesterase THEM4: SPRG_04086.
- Prunasin <=> Amygdalin. Prunasin + D-Glucose <=> Amygdalin + H2O (R02985, EC 3.2.1.21). Catalysed by beta-glucosidase: SPRG_01971; beta-glucosidase: SPRG_00300, SPRG_06216, SPRG_06217, SPRG_06218, SPRG_11332, SPRG_21766.
- (S)-3-Hydroxybutanoyl-CoA <=> Crotonoyl-CoA. (S)-3-Hydroxybutanoyl-CoA <=> Crotonoyl-CoA + H2O (R03026, EC 4.2.1.17). Catalysed by enoyl-CoA hydratase: SPRG_06729; enoyl-CoA hydratase / long-chain 3-hydroxyacyl-CoA dehydrogenase: SPRG_06557.
- (S)-2-Methylbutanoyl-CoA <=> 2-Methylbut-2-enoyl-CoA. (S)-2-Methylbutanoyl-CoA + Acceptor <=> 2-Methylbut-2-enoyl-CoA + Reduced acceptor (R03172, EC 1.3.8.1, 1.3.8.5, 1.3.8.7). Catalysed by butyryl-CoA dehydrogenase: SPRG_09395; acyl-CoA dehydrogenase: SPRG_06982, SPRG_06986; short-chain 2-methylacyl-CoA dehydrogenase: SPRG_03679.
- Links (S)-2-Methylbutanoyl-CoA and CoA. (S)-2-Methylbutanoyl-CoA + Enzyme N6-(dihydrolipoyl)lysine <=> CoA + [Dihydrolipoyllysine-residue (2-methylpropanoyl)transferase] S-(2-methylbutanoyl)dihydrolipoyllysine (R03174, EC 2.3.1.168). Catalysed by 2-oxoisovalerate dehydrogenase E2 component (dihydrolipoyl transacylase): SPRG_04185.
- Lathosterol <=> 5alpha-Cholest-8-en-3beta-ol (R03353, EC 5.3.3.5). Catalysed by cholestenol Delta-isomerase: SPRG_13330.
- 5'-Phosphoribosyl-N-formylglycinamide <=> 2-(Formamido)-N1-(5'-phosphoribosyl)acetamidine. ATP + 5'-Phosphoribosyl-N-formylglycinamide + L-Glutamine + H2O <=> ADP + Orthophosphate + 2-(Formamido)-N1-(5'-phosphoribosyl)acetamidine + L-Glutamate (R04463, EC 6.3.5.3). Catalysed by phosphoribosylformylglycinamidine synthase: SPRG_13908.
- 1-(5-Phospho-D-ribosyl)-5-amino-4-imidazolecarboxylate <=> Aminoimidazole ribotide. 1-(5-Phospho-D-ribosyl)-5-amino-4-imidazolecarboxylate <=> Aminoimidazole ribotide + CO2 (R04209, EC 4.1.1.21). Catalysed by phosphoribosylaminoimidazole carboxylase: SPRG_11850.
- 1-(5-Phospho-D-ribosyl)-5-amino-4-imidazolecarboxylate <=> 1-(5'-Phosphoribosyl)-5-amino-4-(N-succinocarboxamide)-imidazole. ATP + 1-(5-Phospho-D-ribosyl)-5-amino-4-imidazolecarboxylate + L-Aspartate <=> ADP + Orthophosphate + 1-(5'-Phosphoribosyl)-5-amino-4-(N-succinocarboxamide)-imidazole (R04591, EC 6.3.2.6). Catalysed by phosphoribosylaminoimidazole-succinocarboxamide synthase: SPRG_05696.
- 1-(5'-Phosphoribosyl)-5-amino-4-(N-succinocarboxamide)-imidazole <=> 1-(5'-Phosphoribosyl)-5-amino-4-imidazolecarboxamide. 1-(5'-Phosphoribosyl)-5-amino-4-(N-succinocarboxamide)-imidazole <=> Fumarate + 1-(5'-Phosphoribosyl)-5-amino-4-imidazolecarboxamide (R04559, EC 4.3.2.2). Catalysed by adenylosuccinate lyase: SPRG_00879.
- 1-(5'-Phosphoribosyl)-5-amino-4-imidazolecarboxamide <=> 1-(5'-Phosphoribosyl)-5-formamido-4-imidazolecarboxamide. 10-Formyltetrahydrofolate + 1-(5'-Phosphoribosyl)-5-amino-4-imidazolecarboxamide <=> Tetrahydrofolate + 1-(5'-Phosphoribosyl)-5-formamido-4-imidazolecarboxamide (R04560, EC 2.1.2.3). Catalysed by phosphoribosylaminoimidazolecarboxamide formyltransferase / IMP cyclohydrolase: SPRG_01443.
- (2S,3S)-3-Hydroxy-2-methylbutanoyl-CoA <=> 2-Methylacetoacetyl-CoA. (2S,3S)-3-Hydroxy-2-methylbutanoyl-CoA + NAD+ <=> 2-Methylacetoacetyl-CoA + NADH + H+ (R04203, EC 1.1.1.178, 1.1.1.35). Catalysed by 3-hydroxyacyl-CoA dehydrogenase: SPRG_01616; 3-hydroxyacyl-CoA dehydrogenase / 3-hydroxy-2-methylbutyryl-CoA dehydrogenase: SPRG_04958.
- (2S,3S)-3-Hydroxy-2-methylbutanoyl-CoA <=> 2-Methylbut-2-enoyl-CoA. (2S,3S)-3-Hydroxy-2-methylbutanoyl-CoA <=> 2-Methylbut-2-enoyl-CoA + H2O (R04204, EC 4.2.1.17). Catalysed by enoyl-CoA hydratase: SPRG_06729; enoyl-CoA hydratase / long-chain 3-hydroxyacyl-CoA dehydrogenase: SPRG_06557.
- Homoisocitrate <=> (Z)-But-1-ene-1,2,4-tricarboxylate. Homoisocitrate <=> (Z)-But-1-ene-1,2,4-tricarboxylate + H2O (R04371, EC 4.2.1.36). Catalysed by homoaconitate hydratase: SPRG_03993.
- Lathosterol <=> 7-Dehydrocholesterol. Lathosterol + 2 Ferrocytochrome b5 + Oxygen + 2 H+ <=> 7-Dehydrocholesterol + 2 Ferricytochrome b5 + 2 H2O (R07215, EC 1.14.19.20). Catalysed by Delta7-sterol 5-desaturase: SPRG_11773, SPRG_18544.
- 1,7-Dimethylxanthine <=> 1,7-Dimethyluric acid. 1,7-Dimethylxanthine + Oxygen + H2O <=> 1,7-Dimethyluric acid + Hydrogen peroxide (R07977, EC 1.17.3.2). Catalysed by xanthine dehydrogenase/oxidase: SPRG_01095, SPRG_14003.
- alpha-D-Glucose <=> alpha-D-Glucose 6-phosphate. alpha-D-Glucose + ADP <=> alpha-D-Glucose 6-phosphate + AMP (R09085, EC 2.7.1.147). Catalysed by ADP-dependent glucokinase: SPRG_15821.
- Very-long-chain (3R)-3-hydroxyacyl-CoA <=> Very-long-chain 3-oxoacyl-CoA. Very-long-chain (3R)-3-hydroxyacyl-CoA + NADP+ <=> Very-long-chain 3-oxoacyl-CoA + NADPH + H+ (R10826, EC 1.1.1.330). Catalysed by 17beta-estradiol 17-dehydrogenase / very-long-chain 3-oxoacyl-CoA reductase: SPRG_04210.
- Very-long-chain (3R)-3-hydroxyacyl-CoA <=> Very-long-chain trans-2,3-dehydroacyl-CoA. Very-long-chain (3R)-3-hydroxyacyl-CoA <=> Very-long-chain trans-2,3-dehydroacyl-CoA + H2O (R10827, EC 4.2.1.134). Catalysed by very-long-chain (3R)-3-hydroxyacyl-CoA dehydratase: SPRG_10884.
- Very-long-chain trans-2,3-dehydroacyl-CoA <=> Very-long-chain acyl-CoA. Very-long-chain acyl-CoA + NADP+ <=> Very-long-chain trans-2,3-dehydroacyl-CoA + NADPH + H+ (R10828, EC 1.3.1.93). Catalysed by very-long-chain enoyl-CoA reductase: SPRG_07122.
- UDP-glucose <=> D-Glucose 1-phosphate. UTP + D-Glucose 1-phosphate <=> Diphosphate + UDP-glucose (R00289, EC 2.7.7.9). Catalysed by UTP--glucose-1-phosphate uridylyltransferase: SPRG_04157.
- D-Fructose <=> D-Fructose 6-phosphate. ATP + D-Fructose <=> ADP + D-Fructose 6-phosphate (R00760, EC 2.7.1.4). Catalysed by fructokinase: SPRG_00495.
- Sucrose <=> D-Fructose. Sucrose + H2O <=> D-Fructose + D-Glucose (R00801, EC 3.2.1.20). Catalysed by lysosomal alpha-glucosidase: SPRG_04000, SPRG_09171.
- UDP-glucose <=> alpha,alpha'-Trehalose 6-phosphate. UDP-glucose + alpha-D-Glucose 6-phosphate <=> UDP + alpha,alpha'-Trehalose 6-phosphate (R02737, EC 2.4.1.15). Catalysed by trehalose 6-phosphate synthase/phosphatase: SPRG_00653, SPRG_02494, SPRG_13832, SPRG_14631.
- alpha,alpha'-Trehalose 6-phosphate <=> alpha,alpha-Trehalose. alpha,alpha'-Trehalose 6-phosphate + H2O <=> alpha,alpha-Trehalose + Orthophosphate (R02778, EC 3.1.3.12). Catalysed by trehalose 6-phosphate synthase/phosphatase: SPRG_00653, SPRG_02494, SPRG_13832, SPRG_14631.
- (S)-3-Methyl-2-oxopentanoic acid + Enzyme N6-(lipoyl)lysine <=> [Dihydrolipoyllysine-residue (2-methylpropanoyl)transferase] S-(2-methylbutanoyl)dihydrolipoyllysine + CO2 (R04225, EC 1.2.4.4). Catalysed by 2-oxoisovalerate dehydrogenase E1 component subunit alpha: SPRG_14335; 2-oxoisovalerate dehydrogenase E1 component subunit beta: SPRG_04186.
- Episterol + 2 Ferrocytochrome b5 + Oxygen + 2 H+ <=> 5,7,24(28)-Ergostatrienol + 2 Ferricytochrome b5 + 2 H2O (R07505). Catalysed by Delta7-sterol 5-desaturase: SPRG_11773, SPRG_18544.
- Enzyme N6-(dihydrolipoyl)lysine + NAD+ <=> Enzyme N6-(lipoyl)lysine + NADH + H+ (R07618, EC 1.8.1.4). Catalysed by dihydrolipoyl dehydrogenase: SPRG_09825.

## Other genes on the map
- SPRG_19552: hypothetical protein [K13997]

The pathway described above: Biosynthesis of secondary metabolites - Saprolegnia parasitica
KEGG pathway spar01110

## Modules complete in this genome
- Shikimate pathway, phosphoenolpyruvate + erythrose-4P => chorismate (M00022)
- C10-C20 isoprenoid biosynthesis, non-plant eukaryotes (M00367)
- Glyoxylate cycle (M00012)
- Threonine biosynthesis, aspartate => homoserine => threonine (M00018)

## Related pathways
- Glycolysis / Gluconeogenesis; Citrate cycle (TCA cycle); Pentose phosphate pathway; Ascorbate and aldarate metabolism; Steroid biosynthesis; Ubiquinone and other terpenoid-quinone biosynthesis; Arginine biosynthesis; Purine metabolism; Caffeine metabolism; Alanine, aspartate and glutamate metabolism; Glycine, serine and threonine metabolism; Monobactam biosynthesis; Cysteine and methionine metabolism; Valine, leucine and isoleucine degradation; Valine, leucine and isoleucine biosynthesis; Lysine biosynthesis; Histidine metabolism; Tryptophan metabolism; Phenylalanine, tyrosine and tryptophan biosynthesis; Phosphonate and phosphinate metabolism; Cyanoamino acid metabolism; Starch and sucrose metabolism; Glycerophospholipid metabolism; alpha-Linolenic acid metabolism; Glyoxylate and dicarboxylate metabolism; Butanoate metabolism; Riboflavin metabolism; Pantothenate and CoA biosynthesis; Porphyrin metabolism; Terpenoid backbone biosynthesis; Biosynthesis of various plant secondary metabolites
